Propanoate metabolism in Gardnerella vaginalis JCP7672
Subsystem of 1261060.4 (emmamglass/bacterialvaginosis_interactions), a genome-scale metabolic model of Gardnerella vaginalis JCP7672. It holds 5 reactions and 6 genes.
The model file names no subsystems; reactions are grouped by the subsystem or pathway that their identifiers have in BiGG, VMH, KEGG or MetaCyc, so a group may be only a fragment of its pathway.
The model names genes by KEGG entries, such as gvg:HMPREF0421_20527. These are probably homologs, not this organism's own genes.

1. 2-Hydroxybutyrate:NAD+ oxidoreductase (rxn00741_c), EC 1.1.1.27
   2-Hydroxybutyrate + NAD ⇌ 2-Oxobutyrate + NADH + H+  (cytosol)
   Genes: gvg:HMPREF0421_20527 or gvh:HMPREF9231_0845

2. 2-Oxobutanoate formate lyase (rxn35425_c), EC 2.3.1.-, 2.3.1.54
   CoA + 2-Oxobutyrate ⇌ Formate + Propionyl-CoA  (cytosol)
   Genes: gvg:HMPREF0421_20633

3. PTAALT-RXN (rxn28107_c), EC 2.3.1.-, 2.3.1.222, 2.3.1.8
   Phosphate + Propionyl-CoA ⇌ Propionyl phosphate + CoA  (cytosol)
   Genes: gvh:HMPREF9231_0975

4. ATP:propanoate phosphotransferase (rxn28091_c), EC 2.7.2.1, 2.7.2.15
   Propionate + ATP ⇌ ADP + Propionyl phosphate  (cytosol)
   Genes: gvg:HMPREF0421_20574

5. Propane-1,2-diol:NAD+ oxidoreductase (rxn01615_c), EC 1.1.1.77
   1,2-Propanediol + NAD ⇌ L-Lactaldehyde + NADH + H+  (cytosol)
   Genes: gvh:HMPREF9231_0868

Genes: gvh:HMPREF9231_0975, gvg:HMPREF0421_20527, gvh:HMPREF9231_0845, gvg:HMPREF0421_20574, gvh:HMPREF9231_0868, gvg:HMPREF0421_20633